One subsystem of Generated from BioCyc Pathway/Genome Database (bernardnguyen/RetSynth), a genome-scale metabolic model of an organism or community that the file does not name: 12 reactions and 4 genes.

- 3,5-xylenol + oxygen + NADH + H+ → 3-(hydroxymethyl)-5-methylphenol + NAD+ + H2O in the CCO-CYTOSOL. RXN-16952 (EC 1.14.13.-), no gene assigned.
- 3-(hydroxymethyl)-5-methylphenol + NAD+ → 3-hydroxy-5-methylbenzaldehyde + H+ + NADH in the CCO-CYTOSOL. RXN-16954 (EC 1.1.1.90), no gene assigned.
- 3-hydroxy-5-methylbenzaldehyde + NADP+ + H2O → 3-hydroxy-5-methyl-benzoate + NADPH + 2 H+ in the CCO-CYTOSOL. RXN-16956 (EC 1.2.1.7), no gene assigned.
- 3-hydroxy-5-methyl-benzoate + oxygen + NADH + H+ → 3-methylgentisate + H2O + NAD+ in the CCO-CYTOSOL. RXN-16950 (EC 1.14.13.24), encoded by G-11277.
- 3-methylgentisate + oxygen → (2E)-2-methyl-4,6-dioxohept-2-enedioate + H+ in the CCO-CYTOSOL. RXN-16945 (EC 1.13.11.4), encoded by (G-18033) or (G-18034).
- (2E)-2-methyl-4,6-dioxohept-2-enedioate + H2O → citraconate + pyruvate + H+ in the CCO-CYTOSOL. RXN-16946 (EC 3.7.1.23), encoded by G-18032.
- 2,5-xylenol + oxygen + NADH + H+ → 5-(hydroxymethyl)-2-methylphenol + NAD+ + H2O in the CCO-CYTOSOL. RXN-16951 (EC 1.14.13.-), no gene assigned.
- 5-(hydroxymethyl)-2-methylphenol + NAD+ → 3-hydroxy-4-methylbenzaldehyde + H+ + NADH in the CCO-CYTOSOL. RXN-16953 (EC 1.1.1.90), no gene assigned.
- 3-hydroxy-4-methylbenzaldehyde + NADP+ + H2O → 3-hydroxy-4-methyl-benzoate + NADPH + 2 H+ in the CCO-CYTOSOL. RXN-16955 (EC 1.2.1.7), no gene assigned.
- 3-hydroxy-4-methyl-benzoate + oxygen + NADH + H+ → 4-methylgentisate + H2O + NAD+ in the CCO-CYTOSOL. RXN-16949 (EC 1.14.13.24), encoded by G-11277.
- 4-methylgentisate + oxygen → (2E)-3-methyl-4,6-dioxohept-2-enedioate + H+ in the CCO-CYTOSOL. RXN-16947 (EC 1.13.11.4), encoded by (G-18034) or (G-18033).
- (2E)-3-methyl-4,6-dioxohept-2-enedioate + H2O → citraconate + pyruvate + H+ in the CCO-CYTOSOL. RXN-16948 (EC 3.7.1.23), encoded by G-18032.

Genes: G-11277, G-18033, G-18034, G-18032

Subsystem: 2,5-xylenol and 3,5-xylenol degradation